One subsystem of reduced_model_CF_ZeLa_P6_Bio144 (LewisLabUCSD/iCHO3K), a genome-scale metabolic model of an organism or community that the file does not name: 5 reactions and 18 genes.

reaction | equation | compartment | EC | gene rule | PMID
Apo-Ai Protein Assembly | 17 l-argininium(1+) + 16 l-aspartate(1-) + 801 atp c10h12n5o13p3 + 5 l-asparagine + 1068 h2o + 19 l-glutamine + 30 l-glutamate(1-) + 23 l-alanine + 10 l-proline + 4 l-methionine + 6 l-histidine + 16 l-serine + 11 glycine + 12 l-threonine + 41 l-leucine + 22 l-lysinium(1+) + 8 l-phenylalanine + 5 l-tryptophan + 7 l-tyrosine + 15 l-valine => 801 phosphate + 801 adp c10h12n5o10p2 + apoa1 | cytosol | - | Bmp1 or Apoa1 | -
Acp Protein Assembly | 3 l-alanine + 3 glycine + l-asparagine + 348 h2o + 13 l-aspartate(1-) + 9 l-glutamate(1-) + l-argininium(1+) + 5 l-proline + 348 atp c10h12n5o13p3 + 3 l-glutamine + 3 l-serine + l-threonine + l-cysteine + 5 l-methionine + 3 l-phenylalanine + 4 l-tyrosine + 8 l-isoleucine + 10 l-leucine + 7 l-lysinium(1+) + 6 l-valine + l-histidine => 261 adp c10h12n5o10p2 + 261 phosphate + 87 amp c10h12n5o7p + 87 diphosphate + mitoapo-acp | mitochondrion | - | Ndufab1 | -
Glycogenin Protein Assembly | 12 l-argininium(1+) + 26 l-aspartate(1-) + 1400 atp c10h12n5o13p3 + 12 l-asparagine + 1400 h2o + 14 l-glutamine + 15 l-glutamate(1-) + 22 l-alanine + 15 l-proline + 8 l-methionine + 9 l-histidine + 31 l-serine + 18 glycine + 25 l-threonine + 6 l-cysteine + 12 l-isoleucine + 39 l-leucine + 18 l-lysinium(1+) + 20 l-phenylalanine + 7 l-tryptophan + 13 l-tyrosine + 28 l-valine => 350 amp c10h12n5o7p + 350 diphosphate + 1050 phosphate + 1050 adp c10h12n5o10p2 + primed glycogenin (glycogenin-8[1,4-glc]) | cytosol | - | Gyg1 | -
Lipid droplet formation | 0.0024 1-alkyl 2-acylglycerol 3-phosphocholine + 0.005 chsterol c + 0.19 Diacylglycerol + 0.0014 lysophosphatidylethanolamine + 0.0016 1-phosphatidyl-1d-myo-inositol(1-) + 0.0092 phosphatidylcholine + 0.0034 phosphatidylethanolamine + 0.0002 phosphatidylserine + 0.0004 sphingomyelin betaine + 0.34 cholesterol ester + 0.44 triacylglycerol-ld-pool + 0.0006 lysophosphatidylcholine + 0.005 r total 2 position + 0.0008 1-alkenyl 2-acylglycerol 3-phosphoethanolamine plasmalogen => lipid-droplet | cytosol | - | Plin3 or Fitm1 or Plin2 or Plin4 or Plin1 or Bscl2 or Cidea or Fitm2 | -
Lipid droplet degradation | lipid-droplet => 0.0024 1-alkyl 2-acylglycerol 3-phosphocholine + 0.005 chsterol c + 0.19 Diacylglycerol + 0.0014 lysophosphatidylethanolamine + 0.0016 1-phosphatidyl-1d-myo-inositol(1-) + 0.0092 phosphatidylcholine + 0.0034 phosphatidylethanolamine + 0.0002 phosphatidylserine + 0.0004 sphingomyelin betaine + 0.34 cholesterol ester + 0.44 triacylglycerol-ld-pool + 0.0006 lysophosphatidylcholine + 0.005 r total 2 position + 0.0008 1-alkenyl 2-acylglycerol 3-phosphoethanolamine plasmalogen | cytosol | - | Prkaca or Prkacb or Fabp4 or Ppp1ca or Ppp1cc or Ppp1cb | -

Genes: Bmp1, Apoa1, Plin3, Fitm1, Plin2, Plin4, Plin1, Bscl2, Cidea, Fitm2, Prkaca, Prkacb, Fabp4, Ppp1ca, Ppp1cc, Ppp1cb, Ndufab1, Gyg1

Subsystem: PROTEIN ASSEMBLY